AGORA2 Helicobacter pylori CPY6261: Folate metabolism
Organism: Helicobacter pylori CPY6261
25 reactions and 20 genes.
Reactions are grouped by the subsystem they have in other AGORA2 strains.

1. 4-amino-4-deoxychorismate synthase, EC 2.6.1.85
   chorismate + L-glutamine => 4-amino-4-deoxychorismate + L-glutamate  (cytoplasm)
   Genes: 992019.3.1239_21.peg or 992019.3.599_22.peg

2. 4-aminobenzoate synthase, EC 4.1.3.38
   4-amino-4-deoxychorismate => 4-Aminobenzoate + H+ + Pyruvate  (cytoplasm)
   Genes: 992019.3.599_22.peg

3. dihydropteroate synthase, EC 2.5.1.15
   2-Amino-4-hydroxy-6-hydroxymethyl-7,8-dihydropteridine + 4-Aminobenzoate => Dihydropteroate + H2O  (cytoplasm)
   Genes: DV55_RS07870 or WP_000601410.1 or WP_000570944.1

4. dihydrofolate synthase, EC 6.3.2.12
   ATP + Dihydropteroate + L-glutamate => ADP + 7,8-Dihydrofolate + H+ + phosphate  (cytoplasm)
   Genes: 992019.3.190_11_19.peg

5. dihydrofolate reductase, EC 1.5.1.3
   7,8-Dihydrofolate + NADP+ <=> Folate + NADPH  (cytoplasm)
   Genes: DV55_RS07870

6. Dihydrofolate Reductase, EC 1.5.1.3
   7,8-Dihydrofolate + H+ + NADPH <=> NADP+ + 5,6,7,8-Tetrahydrofolate  (cytoplasm)
   Genes: 992019.3.1187_13.peg

7. 5-Formyltetrahydrofolate:L-glutamate N-formiminotransferase
   5-formyltetrahydrofolate(2-) + L-glutamate <=> H+ + N-Formyl-L-glutamate + 5,6,7,8-Tetrahydrofolate  (cytoplasm)
   Genes: DV55_RS07390 or WP_001223506.1

8. TetrahydrofolateL-glutamate gamma-ligase (ADP-forming), EC 6.3.2.17
   ATP + L-glutamate + 5,6,7,8-Tetrahydrofolate => ADP + H+ + phosphate + Tetrahydrofolyl-[Glu](2)  (cytoplasm)
   Genes: 992019.3.190_11_19.peg

9. Glutamate formiminotransferase (EC 2.1.2.5) @ Glutamate formyltransferase
   5-Formiminotetrahydrofolate + L-glutamate <=> N-Formimidoyl-L-glutamate + H+ + 5,6,7,8-Tetrahydrofolate  (cytoplasm)
   Genes: DV55_RS07390 or WP_001223506.1

10. dihydropteroate synthase, EC 2.5.1.15
   2-Amino-4-hydroxy-6-hydroxymethyl-7,8-dihydropteridine diphosphate + 4-Aminobenzoate => Dihydropteroate + Diphosphate  (cytoplasm)
   Genes: 992019.3.1187_13.peg

11. Folylpolyglutamate Synthetase (10Fthf), EC 6.3.2.17
   10-Formyltetrahydrofolate + ATP + 4 L-glutamate => 10-formyltetrahydrofolate-[Glu](5) + ADP + 3 H2O + H+ + phosphate  (cytoplasm)
   Genes: DV55_RS03220 and DV55_RS03220

12. Meso-diaminopimelate D-dehydrogenase, EC 1.4.1.16
   meso-2,6-Diaminoheptanedioate + H2O + NADP+ <=> H+ + L-2-Amino-6-oxopimelate + NADPH + Ammonium  (cytoplasm)
   Genes: 992019.3.596.peg

13. Dihydroneopterin triphosphate pyrophosphatase, EC 3.6.1.-
   7,8-dihydroneopterin 3-triphosphate(4-) + H2O => Dihydroneopterin monophosphate + H+ + Diphosphate  (cytoplasm)

14. Dihydroneopterin monophosphate dephosphorylase, EC 3.6.1.-
   Dihydroneopterin monophosphate + H2O => Dihydroneopterin + phosphate  (cytoplasm)

15. dihydroneopterin aldolase, EC 4.1.2.25
   Dihydroneopterin => 2-Amino-4-hydroxy-6-hydroxymethyl-7,8-dihydropteridine + glycolaldehyde  (cytoplasm)
   Genes: 992019.3.113_7.peg or 992019.3.846_7.peg

16. 2-amino-4-hydroxy-6-hydroxymethyldihydropteridine diphosphokinase, EC 2.7.6.3
   2-Amino-4-hydroxy-6-hydroxymethyl-7,8-dihydropteridine + ATP => 2-Amino-4-hydroxy-6-hydroxymethyl-7,8-dihydropteridine diphosphate + AMP + H+  (cytoplasm)
   Genes: 992019.3.719.peg

17. 5-Formethyltetrahydrofolate Cyclo-Ligase, EC 6.3.3.2
   5-formyltetrahydrofolate(2-) + ATP => ADP + 5,10-Methenyltetrahydrofolate + phosphate  (cytoplasm)
   Genes: WP_000816622.1 or DV55_RS06500

18. Methenyltetrahydrofolate Cyclohydrolase, EC 3.5.4.9
   H2O + 5,10-Methenyltetrahydrofolate <=> 10-Formyltetrahydrofolate + H+  (cytoplasm)
   Genes: DV55_RS09000 and DV55_RS09000

19. formyltetrahydrofolate deformylase, EC 3.5.1.10
   10-Formyltetrahydrofolate + H2O => Formate + H+ + 5,6,7,8-Tetrahydrofolate  (cytoplasm)
   Genes: WP_000889261.1 or DV55_RS02465

20. Methylenetetrahydrofolate Dehydrogenase (NADP), EC 1.5.1.5
   5,10-Methylenetetrahydrofolate + NADP+ <=> 5,10-Methenyltetrahydrofolate + NADPH  (cytoplasm)
   Genes: DV55_RS09000 and DV55_RS09000

21. methylenetetrahydrofolate reductase NADPH2, EC 1.5.1.20
   5-Methyltetrahydrofolate + NADP+ <=> 2 H+ + 5,10-Methylenetetrahydrofolate + NADPH  (cytoplasm)

22. GTP 7, 8-8, 9-Dihydrolase, EC 3.5.4.16
   GTP + H2O => Formamidopyrimidine nucleoside triphosphate  (cytoplasm)
   Genes: DV55_RS09760

23. Formamidopyrimidine Nucleoside Triphosphate 7, 8-8, 9-Dihydrolase, EC 3.5.4.16
   Formamidopyrimidine nucleoside triphosphate + H2O => 2,5-Diaminopyrimidine nucleoside triphosphate + Formate + H+  (cytoplasm)
   Genes: DV55_RS09760

24. GTP 7, 8-8, 9-Dihydrolase, EC 3.5.4.16
   2,5-Diaminopyrimidine nucleoside triphosphate => 2,5-Diamino-6-(5-triphosphoryl-3,4-trihydroxy-2-oxopentyl)- amino-4-oxopyrimidine  (cytoplasm)
   Genes: DV55_RS09760

25. 2-Amino-4-Hydroxy-6- (Erythro-1, 2, 3-Trihydroxypropyl) Dihydropteridine Triphosphate 7, 8-8, 9-Dihydrolase, EC 3.5.4.16
   7,8-dihydroneopterin 3-triphosphate(4-) + H2O => 2,5-Diamino-6-(5-triphosphoryl-3,4-trihydroxy-2-oxopentyl)- amino-4-oxopyrimidine  (cytoplasm)
   Genes: DV55_RS09760

Genes: DV55_RS07390, WP_001223506.1, 992019.3.599_22.peg, 992019.3.1239_21.peg, 992019.3.596.peg, DV55_RS07870, 992019.3.1187_13.peg, 992019.3.190_11_19.peg, 992019.3.113_7.peg, 992019.3.846_7.peg, WP_000601410.1, WP_000570944.1, DV55_RS03220, WP_000816622.1, DV55_RS06500, WP_000889261.1, DV55_RS02465, 992019.3.719.peg, DV55_RS09000, DV55_RS09760